SRR9275564.asm1 (Gibbons-Lab/2021_microbiome_course_data): Glyoxylate Metabolism
Organism: an organism or community that the file does not name
4 reactions and 2 genes.
The model file names no subsystems; reactions are grouped by the subsystem or pathway that their identifiers have in BiGG, VMH, KEGG or MetaCyc, so a group may be only a fragment of its pathway.

- Dehydroglycine + H2O + H+ -> Glyoxylate + Ammonium in the cytosol. Dehydroglycine Hydratase, spontaneous (no gene).
- Glyoxylate + H+ + NADH -> Glycolate + NAD+ in the cytosol. Glycolate dehydrogenase (NAD) (EC 1.1.1.26, 1.1.1.29, 1.1.1.79), encoded by k141_169_37. Rhea 18229, 18230; KEGG R00717; MetaNetX MNXR100331.
- Glyoxylate + H+ + NADPH -> Glycolate + NADP+ in the cytosol. Glycolate dehydrogenase (NADP) (EC 1.1.1.79), encoded by k141_169_37. Rhea 10992, 10993; KEGG R00465; MetaNetX MNXR100332.
- ATP + (R)-Glycerate -> 3-Phospho-D-glycerate + ADP + H+ in the cytosol. Glycerate kinase (EC 2.7.1.31), encoded by k141_282_138. Rhea 23516, 23517; KEGG R01514; MetaNetX MNXR100328.

Genes: k141_282_138, k141_169_37